A KEGG organism pathway
Organism: Coxiella burnetii Dugway 5J108-111 (Prokaryotes > Bacteria > other Gammaproteobacteria > Coxiella)
Derived from the reference map by orthology, which does not show that the pathway is active here.

[Reactions]
3-Hydroxy-3-(4-methylpent-3-en-1-yl)glutaryl-CoA => 7-Methyl-3-oxo-6-octenoyl-CoA. 3-Hydroxy-3-(4-methylpent-3-en-1-yl)glutaryl-CoA <=> 7-Methyl-3-oxo-6-octenoyl-CoA + Acetate (R08090, EC 4.1.3.4). Catalysed by hydroxymethylglutaryl-CoA lyase: leuA (CBUD_1542).
(2E)-5-Methylhexa-2,4-dienoyl-CoA => 3-Hydroxy-5-methylhex-4-enoyl-CoA. (2E)-5-Methylhexa-2,4-dienoyl-CoA + H2O <=> 3-Hydroxy-5-methylhex-4-enoyl-CoA (R08093, EC 4.2.1.17). Catalysed by 3-hydroxyacyl-CoA dehydrogenase / enoyl-CoA hydratase / 3-hydroxybutyryl-CoA epimerase: CBUD_1487.
3-Hydroxy-5-methylhex-4-enoyl-CoA => 5-Methyl-3-oxo-4-hexenoyl-CoA. 3-Hydroxy-5-methylhex-4-enoyl-CoA + NAD+ <=> 5-Methyl-3-oxo-4-hexenoyl-CoA + NADH + H+ (R08094, EC 1.1.1.35). Catalysed by 3-hydroxyacyl-CoA dehydrogenase / enoyl-CoA hydratase / 3-hydroxybutyryl-CoA epimerase: CBUD_1487.
cis-2-Methyl-5-isopropylhexa-2,5-dienoyl-CoA => 3-Hydroxy-2,6-dimethyl-5-methylene-heptanoyl-CoA. cis-2-Methyl-5-isopropylhexa-2,5-dienoyl-CoA + H2O <=> 3-Hydroxy-2,6-dimethyl-5-methylene-heptanoyl-CoA (R06411, EC 4.2.1.17). Catalysed by 3-hydroxyacyl-CoA dehydrogenase / enoyl-CoA hydratase / 3-hydroxybutyryl-CoA epimerase: CBUD_1487.
trans-2-Methyl-5-isopropylhexa-2,5-dienoyl-CoA => 3-Hydroxy-2,6-dimethyl-5-methylene-heptanoyl-CoA. trans-2-Methyl-5-isopropylhexa-2,5-dienoyl-CoA + H2O <=> 3-Hydroxy-2,6-dimethyl-5-methylene-heptanoyl-CoA (R06412, EC 4.2.1.17). Catalysed by 3-hydroxyacyl-CoA dehydrogenase / enoyl-CoA hydratase / 3-hydroxybutyryl-CoA epimerase: CBUD_1487.

The pathway described above: Pinene, camphor and geraniol degradation - Coxiella burnetii Dugway 5J108-111
KEGG pathway cbd00907
Class: Metabolism > Metabolism of terpenoids and polyketides
